One subsystem of AGORA2 Escherichia coli 3 2303, a genome-scale metabolic model of Escherichia coli 3 2303, version 2.01: 4 reactions and 8 genes.

1. geranyl-diphosphate diphosphate-lyase [(3R)-linalool-forming]
   Geranyl diphosphate + H2O ⇌ (3R)-Linalool + Diphosphate  (cytosol)
   Genes: WP_000424181.1 or EC32303_RS16655

2. geranial:NAD+ oxidoreductase
   H2O + NAD+ + trans-Citral ⇌ Geranic acid + 2 H+ + NADH  (cytosol)
   Genes: EC32303_RS18520 or WP_000799956.1

3. 3-hydroxy-5-methylhex-4-enoyl-CoA:NAD+ oxidoreductase
   3-Hydroxy-5-methylhex-4-enoyl-CoA + NAD+ ⇌ 5-Methyl-3-oxo-4-hexenoyl-CoA + H+ + NADH  (cytosol)
   Genes: EC32303_RS04200 or EC32303_RS11075

4. 3-hydroxy-3-(4-methylpent-3-en-1-yl)glutaryl-CoA acetate-lyase
   3-Hydroxy-3-(4-methylpent-3-en-1-yl)glutaryl-CoA ⇌ 7-Methyl-3-oxo-6-octenoyl-CoA + Acetate  (cytosol)
   Genes: EC32303_RS17515 or WP_000224714.1

Subsystem: Geraniol degradation